One subsystem of B2M13 (sirno/niche_expansion_data), a genome-scale metabolic model of an organism or community that the file does not name: 12 reactions and 16 genes.
The model file names no subsystems; reactions are grouped by the subsystem or pathway that their identifiers have in BiGG, VMH, KEGG or MetaCyc, so a group may be only a fragment of its pathway.

- L-Aspartate 4-semialdehyde + NADP+ + Phosphate ⇌ 4-Phospho-L-aspartate + H+ + NADPH in the cytosol. Aspartate-semialdehyde dehydrogenase (EC 1.2.1.11), encoded by SEED_fig_6666666_289157_peg_1621.
- L-Aspartate + ATP ⇌ 4-Phospho-L-aspartate + ADP in the cytosol. Aspartate kinase (EC 2.7.2.4), encoded by SEED_fig_6666666_289157_peg_1320.
- L-Allo-threonine + NADP+ ⇌ L-2-Amino-3-oxobutanoate + H+ + NADPH in the cytosol. L-allo-threonine dehydrogenase (EC 1.1.1.381), encoded by SEED_fig_6666666_289157_peg_2045.
- L-Aspartate 4-semialdehyde + Pyruvate → 2,3-Dihydrodipicolinate + H+ + 2 H2O in the cytosol. Dihydrodipicolinate synthase, encoded by SEED_fig_6666666_289157_peg_1462 or SEED_fig_6666666_289157_peg_1873.
- 2,3-Dihydrodipicolinate + H+ + NADPH → NADP+ + 2,3,4,5-Tetrahydrodipicolinate in the cytosol. Dihydrodipicolinate reductase (NADPH) (EC 1.3.1.26), encoded by SEED_fig_6666666_289157_peg_2937.
- H2O + Succinyl-CoA + 2,3,4,5-Tetrahydrodipicolinate → CoA + N-Succinyl-2-L-amino-6-oxoheptanedioate in the cytosol. Tetrahydrodipicolinate succinylase (EC 2.3.1.117), encoded by SEED_fig_6666666_289157_peg_1396.
- 2-Oxoglutarate + N-Succinyl-LL-2,6-diaminoheptanedioate ⇌ L-Glutamate + N-Succinyl-2-L-amino-6-oxoheptanedioate in the cytosol. Succinyldiaminopimelate transaminase (EC 2.6.1.17), encoded by SEED_fig_6666666_289157_peg_1394 or SEED_fig_6666666_289157_peg_916.
- ATP + L-Homoserine → ADP + H+ + O-Phospho-L-homoserine in the cytosol. Homoserine kinase (EC 2.7.1.39), encoded by SEED_fig_6666666_289157_peg_2423.
- H2O + O-Phospho-L-homoserine → Phosphate + L-Threonine in the cytosol. Threonine synthase (EC 4.2.3.1), encoded by SEED_fig_6666666_289157_peg_742.
- H2O + N-Succinyl-LL-2,6-diaminoheptanedioate → LL-2,6-Diaminoheptanedioate + Succinate in the cytosol. Succinyl-diaminopimelate desuccinylase (EC 3.5.1.18), encoded by SEED_fig_6666666_289157_peg_1397 or SEED_fig_6666666_289157_peg_1933 or SEED_fig_6666666_289157_peg_1953.
- LL-2,6-Diaminoheptanedioate ⇌ Meso-2,6-Diaminoheptanedioate in the cytosol. Diaminopimelate epimerase (EC 5.1.1.7), encoded by SEED_fig_6666666_289157_peg_2912.
- Meso-2,6-Diaminoheptanedioate + H+ → CO2 + L-Lysine in the cytosol. Diaminopimelate decarboxylase (EC 4.1.1.20), encoded by SEED_fig_6666666_289157_peg_2913.

Genes: SEED_fig_6666666_289157_peg_1621, SEED_fig_6666666_289157_peg_1320, SEED_fig_6666666_289157_peg_2045, SEED_fig_6666666_289157_peg_2913, SEED_fig_6666666_289157_peg_2912, SEED_fig_6666666_289157_peg_2937, SEED_fig_6666666_289157_peg_1462, SEED_fig_6666666_289157_peg_1873, SEED_fig_6666666_289157_peg_2423, SEED_fig_6666666_289157_peg_1397, SEED_fig_6666666_289157_peg_1933, SEED_fig_6666666_289157_peg_1953, SEED_fig_6666666_289157_peg_1394, SEED_fig_6666666_289157_peg_916, SEED_fig_6666666_289157_peg_1396, SEED_fig_6666666_289157_peg_742

Subsystem: Threonine and Lysine Metabolism